# Cardiolipin Biosynthesis CL(20:4(5Z,8Z,11Z,14Z)/14:0/20:5(5Z,8Z,11Z,14Z,17Z)/20:5(5Z,8Z,11Z,14Z,17Z)) (SMP0229309)

Organism: Homo sapiens
Category: Metabolite Pathway / Metabolic

## Summary
Cardiolipin (CL) is an important component of the inner mitochondrial membrane where it constitutes about 20% of the total lipid composition. It is essential for the optimal function of numerous enzymes that are involved in mitochondrial energy metabolism (Wikipedia). Cardiolipin biosynthesis occurs mainly in the mitochondria, but there also exists an alternative synthesis route for CDP-diacylglycerol that takes place in the endoplasmic reticulum. This second route may supplement this pathway. All membrane-localized enzymes are coloured dark green in the image. First, dihydroxyacetone phosphate (or glycerone phosphate) from glycolysis is used by the cytosolic enzyme glycerol-3-phosphate dehydrogenase [NAD(+)] to synthesize sn-glycerol 3-phosphate. Second, the mitochondrial outer membrane enzyme glycerol-3-phosphate acyltransferase esterifies an acyl-group to the sn-1 position of sn-glycerol 3-phosphate to form 1-acyl-sn-glycerol 3-phosphate (lysophosphatidic acid or LPA). Third, the enzyme 1-acyl-sn-glycerol-3-phosphate acyltransferase converts LPA into phosphatidic acid (PA or 1,2-diacyl-sn-glycerol 3-phosphate) by esterifying an acyl-group to the sn-2 position of the glycerol backbone. PA is then transferred to the inner mitochondrial membrane to continue cardiolipin synthesis. Fourth, magnesium-dependent phosphatidate cytidylyltransferase catalyzes the conversion of PA into CDP-diacylglycerol. Fifth, CDP-diacylglycerol--glycerol-3-phosphate 3-phosphatidyltransferase synthesizes phosphatidylglycerophosphate (PGP). Sixth, phosphatidylglycerophosphatase and protein-tyrosine phosphatase dephosphorylates PGP to form phosphatidylglycerol (PG). Last, cardiolipin synthase catalyzes the synthesis of cardiolipin by transferring a phosphatidyl group from a second CDP-diacylglycerol to PG. It requires a divalent metal cation cofactor.

## Reactions among these elements
1. Dihydroxyacetone phosphate + NADH => Glycerol 3-phosphate + NAD; catalyst: Glycerol-3-phosphate dehydrogenase [NAD(+)], cytoplasmic (GPD1)
2. Arachidonyl-CoA + Glycerol 3-phosphate => Coenzyme A + LysoPA(20:4(5Z,8Z,11Z,14Z)/0:0); catalyst: Glycerol-3-phosphate acyltransferase (GPAM)

## Proteins
Glycerol-3-phosphate dehydrogenase [NAD(+)], cytoplasmic (GPD1, P21695); 1-Acyl-sn-glycerol-3-phosphate acyltransferase epsilon (AGPAT5, Q9NUQ2); Phosphatidate cytidylyltransferase 2 (CDS2, O95674); CDP-diacylglycerol--glycerol-3-phosphate 3-phosphatidyltransferase, mitochondrial (PGS1, Q32NB8); Phosphatidylglycerophosphatase and protein-tyrosine phosphatase 1 (PTPMT1, Q8WUK0); Cardiolipin synthase (CRLS1, Q9UJA2); Glycerol-3-phosphate acyltransferase

## Genes in the diagram
GPAM

## Metabolites
Arachidonyl-CoA; CDP-DG(20:5(5Z,8Z,11Z,14Z,17Z)/20:5(5Z,8Z,11Z,14Z,17Z)); Coenzyme A; Cytidine monophosphate; Cytidine triphosphate; Dihydroxyacetone phosphate; Glycerol 3-phosphate; Hydrogen Ion; LysoPA(20:4(5Z,8Z,11Z,14Z)/0:0); NAD; NADH; PA(20:4(5Z,8Z,11Z,14Z)/14:0); PG(16:0/16:0); Phosphate; Pyrophosphate; Tetradecanoyl-CoA ; Water

## References
PMID 16678169, PMID 21173190, PMID 22409430, PMID 16460752, PMID 24549054, PMID 7772607, PMID 14702039, PMID 17974005